One subsystem of AGORA2 Streptococcus agalactiae FSL S3 586, a genome-scale metabolic model of Streptococcus agalactiae FSL S3 586, version 2.01: 7 reactions and 11 genes.

reaction | equation | compartment | EC | gene rule | PMID
Aminobutyraldehyde Dehydrogenase | 4-Aminobutanal + H2O + NAD+ -> 4-Aminobutanoate + 2 H+ + NADH | cytosol | 1.2.1.-, 1.2.1.19, 1.2.1.3 | WP_000323650.1 or (WP_000542445.1 or SAG0014_RS16295) | -
4-Aminobutyraldehyde:nad[c]+ oxidoreductase | 4-Aminobutanal + H2O + NADP+ <-> 4-Aminobutanoate + 2 H+ + NADPH | cytosol | 1.2.1.3 | WP_000323650.1 | -
beta-Alanyl-CoA cmmonia-lyase | beta-Alanyl-CoA <-> H+ + Ammonium + acryloyl-CoA(4-) | cytosol | - | WP_000164577.1 or SAG0014_RS22925 | -
beta-Alanyl-N(pai)-methyl-L-histidine hydrolase | Anserine + H2O <-> 3-Methylhistidine + beta-alanine | cytosol | - | SAG0014_RS19550 | -
N-(D-1-carboxyethyl)-beta-alanine:NAD+ oxidoreductase(beta-alanine-forming) | beta-Alanopine + H2O + NAD+ <-> beta-alanine + H+ + NADH + Pyruvate | cytosol | - | WP_000358404.1 or SAG0014_RS19200 or QOR44_RS06445 | -
N-Acetyl-beta-alanine amidohydrolase | H2O + N-Acetyl-beta-alanine <-> Acetate + beta-alanine | cytosol | - | SAG0014_RS16540 or WP_000170476.1 | -
Beta-Aminopropion Aldehyde:NAD+ Oxidoreductase | beta-Aminopropion aldehyde + H2O + NAD+ -> beta-alanine + 2 H+ + NADH | cytosol | - | WP_000323650.1 | -

Subsystem: Beta-alanine metabolism